output_orthofinder_from_HS (PaulineGHG/aucomana): cob(II)yrinate a,c-diamide biosynthesis I (early cobalt insertion)
Organism: an organism or community that the file does not name
3 reactions and 1 gene.

- S-adenosyl-L-methionine + uroporphyrinogen-III -> H+ + S-adenosyl-L-homocysteine + precorrin-1 in the cytosol. siroheme synthase, encoded by c4144.
- S-adenosyl-L-methionine + precorrin-1 -> S-adenosyl-L-homocysteine + precorrin-2 in the cytosol. siroheme synthase, encoded by c4144.
- NAD+ + precorrin-2 -> 2 H+ + sirohydrochlorin + NADH in the cytosol. siroheme synthase, encoded by c4144.